One subsystem of Alcanivorax-pacificus (paromita98/RECONSTRUCTION-OF-GENOME-SCALE-METABOLIC-MODEL), a genome-scale metabolic model of Isoalcanivorax pacificus: 12 reactions and 5 genes.

reaction | equation | compartment | EC | gene rule | PMID
L-Tryptophan:2-oxoglutarate aminotransferase | 2-Oxoglutarate + L-Tryptophan <=> L-Glutamate + Indolepyruvate | cytosol | 2.6.1.1, 2.6.1.57, 2.6.1.27 | NZ_CP004387_1_2312459_2313628 or NZ_CP004387_1_766804_765707 | -
L-Phenylalanine:2-oxoglutarate aminotransferase | 2-Oxoglutarate + L-Phenylalanine <=> L-Glutamate + Phenylpyruvate | cytosol | 2.6.1.1, 2.6.1.57, 2.6.1.27 | NZ_CP004387_1_2312459_2313628 or NZ_CP004387_1_766804_765707 | -
5-Hydroxy-L-tryptophan:2-oxoglutarate aminotransferase | 2-Oxoglutarate + 5-Hydroxy-L-tryptophan <=> L-Glutamate + 5-Hydroxyindolepyruvate | cytosol | 2.6.1.1, 2.6.1.57, 2.6.1.27 | NZ_CP004387_1_2312459_2313628 or NZ_CP004387_1_766804_765707 | -
Phenyllactate:NAD+ oxidoreductase | NAD + PLCT <=> H+ + NADH + Phenylpyruvate | cytosol | 1.1.1.110, 1.1.1.222 | - | -
Phenyllactate:NADP+ oxidoreductase | NADP + PLCT <=> H+ + NADPH + Phenylpyruvate | cytosol | 1.1.1.110, 1.1.1.222 | - | -
Indolelactate:NAD+ oxidoreductase | NAD + Indolelactate <=> H+ + NADH + Indolepyruvate | cytosol | 1.1.1.110, 1.1.1.222 | - | -
Tryptamine:oxygen oxidoreductase(deaminating)(flavin-containing) | H2O + O2 + Tryptamine => NH3 + H2O2 + Indoleacetaldehyde | cytosol | 1.4.3.22 | - | -
Phenylacetaldehyde:NAD+ oxidoreductase | H2O + NAD + alpha-Tolualdehyde <=> H+ + NADH + PACT | cytosol | 1.2.1.5 | NZ_CP004387_1_1556280_1557737 or NZ_CP004387_1_1605592_1607118 or NZ_CP004387_1_773321_771885 | -
4-hydroxyphenyllactate:NAD+ oxidoreductase | NAD + HPL <=> H+ + NADH + p-hydroxyphenylpyruvate | cytosol | 1.1.1.110, 1.1.1.222 | - | -
(R)-3-(4-hydroxyphenyl)lactate:NAD+ 2-oxidoreductase | NAD + (R)-3-(4-Hydroxyphenyl)lactate <=> H+ + NADH + p-hydroxyphenylpyruvate | cytosol | 1.1.1.110, 1.1.1.222 | - | -
4-Hydroxyphenyllactate:NADP+ oxidoreductase | NADP + HPL <=> H+ + NADPH + p-hydroxyphenylpyruvate | cytosol | 1.1.1.110, 1.1.1.222 | - | -
(R)-3-(4-hydroxyphenyl)lactate:NADP+ 2-oxidoreductase | NADP + (R)-3-(4-Hydroxyphenyl)lactate <=> H+ + NADPH + p-hydroxyphenylpyruvate | cytosol | 1.1.1.110, 1.1.1.222 | - | -

Genes: NZ_CP004387_1_2312459_2313628, NZ_CP004387_1_766804_765707, NZ_CP004387_1_1556280_1557737, NZ_CP004387_1_1605592_1607118, NZ_CP004387_1_773321_771885

Subsystem: L-phenylalanine degradation IV (mammalian, via side chain)